One subsystem of Path2Models BMID000000142754, a genome-scale metabolic model of Mycobacterium sp. MOTT36Y: 1 reaction and 1 gene.
The model assigns no subsystems; reactions are grouped by the KEGG pathway of their KEGG reaction, so a group may be only a fragment of its pathway. Arrows are two-way because the pipeline did not curate directions.

reaction | equation | compartment | EC | gene rule | PMID
delta2-isopentenyl-diphosphate:tRNA isopentenyltransferase | Dimethylallyl diphosphate + polynucleotide <=> diphosphate(3-) + tRNA containing 6-isopentenyladenosine | intracellular | 2.5.1.75, 2.5.1.8 | W7S_17245 | -

Subsystem: Zeatin biosynthesis